One subsystem of Rectum.out.p_ctg.gfa.seq.fa.len.circular.fa.122 (ParkinsonLab/ChickenGIT_modeling), a genome-scale metabolic model of an organism or community that the file does not name: 18 reactions and 8 genes.

1. ATP:pyruvate,water phosphotransferase, EC 2.7.9.2
   H2O + ATP + Pyruvate -> Phosphate + 3 H+ + AMP + Phosphoenolpyruvate  (cytosol)
   KEGG R00199; MetaNetX MNXR103140

2. 2-phospho-D-glycerate hydro-lyase (phosphoenolpyruvate-forming), EC 4.2.1.11
   2-Phospho-D-glycerate <-> H2O + Phosphoenolpyruvate  (cytosol)
   Genes: Rectum_out_p_ctg_gfa_seq_fa_len_circular_1284406_1283141
   KEGG R00658; MetaNetX MNXR97932

3. D-Fructose-1,6-bisphosphate 1-phosphohydrolase, EC 3.1.3.11
   H2O + D-fructose-1,6-bisphosphate -> Phosphate + D-fructose-6-phosphate  (cytosol)
   Genes: Rectum_out_p_ctg_gfa_seq_fa_len_circular_851448_849541
   KEGG R00762; MetaNetX MNXR106670

4. D-glucose-6-phosphate aldose-ketose-isomerase, EC 5.3.1.9
   D-glucose-6-phosphate <-> D-fructose-6-phosphate  (cytosol)
   Genes: Rectum_out_p_ctg_gfa_seq_fa_len_circular_1174462_1173158
   KEGG R00771; MetaNetX MNXR106678

5. beta-D-Glucose 6-phosphate ketol-isomerase, EC 5.3.1.9
   beta-D-Glucose 6-phosphate <-> D-fructose-6-phosphate  (cytosol)
   Genes: Rectum_out_p_ctg_gfa_seq_fa_len_circular_1174462_1173158

6. D-fructose-1,6-bisphosphate D-glyceraldehyde-3-phosphate-lyase (glycerone-phosphate-forming), EC 4.1.2.13, 4.1.2.7
   D-fructose-1,6-bisphosphate <-> Glycerone-phosphate + Glyceraldehyde3-phosphate  (cytosol)
   Genes: Rectum_out_p_ctg_gfa_seq_fa_len_circular_790358_791278
   KEGG R01068; MetaNetX MNXR99459

7. D-glyceraldehyde-3-phosphate aldose-ketose-isomerase, EC 5.3.1.1
   Glyceraldehyde3-phosphate <-> Glycerone-phosphate  (cytosol)
   Genes: Rectum_out_p_ctg_gfa_seq_fa_len_circular_1287722_1286982
   KEGG R01015; MetaNetX MNXR104918

8. Sedoheptulose 1,7-bisphosphate D-glyceraldehyde-3-phosphate-lyase, EC 4.1.2.13, 4.1.2.7
   Sedoheptulose 1,7-bisphosphate <-> Glycerone-phosphate + D-Erythrose4-phosphate  (cytosol)
   Genes: Rectum_out_p_ctg_gfa_seq_fa_len_circular_790358_791278
   KEGG R01829; MetaNetX MNXR99461

9. D-Fructose 1-phosphate D-glyceraldehyde-3-phosphate-lyase, EC 4.1.2.13, 4.1.2.7
   D-fructose-1-phosphate <-> Glycerone-phosphate + D-Glyceraldehyde  (cytosol)
   Genes: Rectum_out_p_ctg_gfa_seq_fa_len_circular_790358_791278
   KEGG R02568; MetaNetX MNXR99460

10. beta-D-fructose-1,6-bisphosphate D-glyceraldehyde-3-phosphate-lyase (glycerone-phosphate-forming), EC 4.1.2.13, 4.1.2.7
   1,6-di-O-phosphonato-beta-D-fructofuranose <-> Glycerone-phosphate + Glyceraldehyde3-phosphate  (cytosol)
   Genes: Rectum_out_p_ctg_gfa_seq_fa_len_circular_790358_791278

11. D-Glyceraldehyde-3-phosphate:NAD+ oxidoreductase(phosphorylating), EC 1.2.1.12
   Phosphate + NAD + Glyceraldehyde3-phosphate <-> H+ + NADH + 1,3-Bisphospho-D-glycerate  (cytosol)
   Genes: Rectum_out_p_ctg_gfa_seq_fa_len_circular_1290712_1289720
   KEGG R01061; MetaNetX MNXR100040

12. ATP:3-phospho-D-glycerate 1-phosphotransferase, EC 2.7.2.3
   ATP + 3-Phosphoglycerate <-> ADP + 1,3-Bisphospho-D-glycerate  (cytosol)
   Genes: Rectum_out_p_ctg_gfa_seq_fa_len_circular_1289166_1287922
   KEGG R01512; MetaNetX MNXR102538

13. 2-Phospho-D-glycerate 2,3-phosphomutase, EC 5.4.2.12
   2-Phospho-D-glycerate <-> 3-Phosphoglycerate  (cytosol)
   Genes: Rectum_out_p_ctg_gfa_seq_fa_len_circular_1286930_1285425
   KEGG R01518; MetaNetX MNXR102547

14. alpha-D-Glucose 6-phosphate ketol-isomerase, EC 5.3.1.9
   D-glucose-6-phosphate <-> beta-D-Glucose 6-phosphate  (cytosol)
   Genes: Rectum_out_p_ctg_gfa_seq_fa_len_circular_1174462_1173158

15. 3-Phospho-D-erythronate hydro-lyase, EC 4.2.1.11
   3-Phospho-D-erythronate <-> H2O + Phosphoenol-4-deoxy-3-tetrulosonate  (cytosol)
   Genes: Rectum_out_p_ctg_gfa_seq_fa_len_circular_1284406_1283141
   KEGG R04206; MetaNetX MNXR108733

16. alpha-D-Glucose 6-phosphate ketol-isomerase, EC 5.3.1.9
   6-O-phosphonato-alpha-D-glucopyranose <-> 6-O-phosphonato-beta-D-fructofuranose  (cytosol)
   Genes: Rectum_out_p_ctg_gfa_seq_fa_len_circular_1174462_1173158

17. beta-D-Fructose 1,6-bisphosphate 1-phosphohydrolase, EC 3.1.3.11
   H2O + 1,6-di-O-phosphonato-beta-D-fructofuranose -> Phosphate + 6-O-phosphonato-beta-D-fructofuranose  (cytosol)
   Genes: Rectum_out_p_ctg_gfa_seq_fa_len_circular_851448_849541

18. Fructose-bisphosphatase, EC 3.1.3.11
   H2O + 1,6-di-O-phosphonato-beta-D-fructofuranose -> Phosphate + D-fructose-6-phosphate  (cytosol)
   Genes: Rectum_out_p_ctg_gfa_seq_fa_len_circular_851448_849541

Subsystem: gluconeogenesis I